One subsystem of Lactobacillus_plantarum_WCFS1_SEED_model (Waschina/gapseqEval), a genome-scale metabolic model of Lactiplantibacillus plantarum WCFS1: 4 reactions and 3 genes.
The model file names no subsystems; reactions are grouped by the subsystem or pathway that their identifiers have in BiGG, VMH, KEGG or MetaCyc, so a group may be only a fragment of its pathway.

1. rxn04779, EC 3.5.4.-
   H2O + H+ + Cyromazine ⇌ NH3 + N-Cyclopropylammeline  (cytosol_0)
   Genes: fig|220668.9.peg.1804

2. rxn04780, EC 3.5.4.-
   H2O + H+ + N-Cyclopropylammeline ⇌ NH3 + N-Cyclopropylammelide  (cytosol_0)
   Genes: fig|220668.9.peg.1804

3. rxn04781, EC 3.5.4.-
   H2O + H+ + N-Cyclopropylammelide ⇌ Cyanuric acid + Cyclopropylamine  (cytosol_0)
   Genes: fig|220668.9.peg.1804

4. biuret amidohydrolase, EC 3.5.1.84
   H2O + Biuret ⇌ NH3 + Allophanate  (cytosol_0)
   Genes: fig|220668.9.peg.1824 or fig|220668.9.peg.2451

Subsystem: Atrazine degradation